Thiamine metabolism in Veillonella parvula HSIVP1
Subsystem of 1316254.3 (emmamglass/PATHGENN), a genome-scale metabolic model of Veillonella parvula HSIVP1. It holds 8 reactions and 11 genes.
The model file names no subsystems; reactions are grouped by the subsystem or pathway that their identifiers have in BiGG, VMH, KEGG or MetaCyc, so a group may be only a fragment of its pathway.
Identifiers like vdn:NCTC11831_00324 are KEGG genes, often of other species, which seem to stand in for this genome's matching genes.

1. 1-Deoxy-D-Xylulose-5-Phosphate Synthase (rxn27845_c), EC 2.2.1.7
   Pyruvate + H+ + Glyceraldehyde3-phosphate → CO2 + 1-deoxy-D-xylulose5-phosphate  (cytosol)
   Genes: vdn:NCTC11831_00324 or vrm:44547418_00074

2. Hydroxyethylthiazole Kinase (rxn31983_c), EC 2.7.1.50
   4-Methyl-5--2-hydroxyethyl-thiazole + ATP ⇌ ADP + H+ + 4-Methyl-5--2-phosphoethyl-thiazole  (cytosol)
   Genes: vpr:Vpar_0315

3. Tmp-Ppase (rxn29006_c), EC 2.5.1.3
   4-Methyl-5--2-phosphoethyl-thiazole + 4-Amino-2-methyl-5-diphosphomethylpyrimidine + H+ ⇌ Thiamine phosphate + PPi  (cytosol)
   Genes: pbk:Back11_63430 or vpr:Vpar_0459

4. Rxnqt-4191.D (rxn33098_c), EC 3.1.3.-, 3.1.3.100, 3.1.3.2
   H2O + Thiamine phosphate → Thiamin + Phosphate + H+  (cytosol)
   Genes: vpr:Vpar_0854 or psuu:Psuf_007680 or llm:llmg_1854

5. Thiamin Diphosphate Phosphohydrolase (rxn31790_c), EC 3.6.1.15
   H2O + TPP ⇌ Phosphate + H+ + Thiamine phosphate  (cytosol)
   Genes: vpr:Vpar_0854 or psuu:Psuf_007680

6. ATP:thiamin-phosphate phosphotransferase (rxn38718_c), EC 2.7.4.16
   ATP + Thiamine phosphate → ADP + TPP  (cytosol)
   Genes: vpr:Vpar_1042 or bwh:A9C19_18515

7. Hydroxymethylpyrimidine Kinase (Phosphorylating) (rxn28046_c), EC 2.7.1.49
   Toxopyrimidine + ATP ⇌ ADP + H+ + 4-Amino-5-phosphomethyl-2-methylpyrimidine  (cytosol)
   Genes: vpr:Vpar_0314

8. Hydroxymethylpyrimidine Phosphokinase (rxn28109_c), EC 2.7.4.7
   4-Amino-5-phosphomethyl-2-methylpyrimidine + ATP ⇌ ADP + 4-Amino-2-methyl-5-diphosphomethylpyrimidine  (cytosol)
   Genes: vpr:Vpar_0314

Genes: pbk:Back11_63430, vpr:Vpar_0459, vdn:NCTC11831_00324, vrm:44547418_00074, vpr:Vpar_0854, psuu:Psuf_007680, llm:llmg_1854, vpr:Vpar_1042, bwh:A9C19_18515, vpr:Vpar_0315, vpr:Vpar_0314